54005.7 (emmamglass/ProbioticsAndWomensHealth): Nitrotoluene degradation
Organism: Peptoniphilus harei
3 reactions and 1 gene.
The model file names no subsystems; reactions are grouped by the subsystem or pathway that their identifiers have in BiGG, VMH, KEGG or MetaCyc, so a group may be only a fragment of its pathway.
Identifiers like dys:G7050_09815 are KEGG genes, often of other species, which seem to stand in for this genome's matching genes.

- Trinitrotoluene + 2 NADPH + 2 H+ ⇌ 4-Hydroxylamino-2,6-dinitrotoluene + H2O + 2 NADP in the cytosol. rxn07804 (EC 1.-.-.-), encoded by dys:G7050_09815.
- 2 NADH + 2 H+ + Trinitrotoluene ⇌ H2O + 2 NAD + 4-Hydroxylamino-2,6-dinitrotoluene in the cytosol. rxn07807 (EC 1.-.-.-), encoded by dys:G7050_09815.
- 2 NADH + 2 H+ + Trinitrotoluene ⇌ 2-Hydroxylamino-4,6-dinitrotoluene + H2O + 2 NAD in the cytosol. rxn07832 (EC 1.-.-.-), encoded by dys:G7050_09815.